A KEGG organism pathway
Organism: Lactiplantibacillus plantarum B21 (Prokaryotes > Bacteria > Bacilli > Lactiplantibacillus) (part 1 of 5)
The steps and any description are KEGG's general ones. This genome's genes are matched to them by orthology.

Reaction sequence 1
1) Acetyl-[acyl-carrier protein] + Malonyl-[acyl-carrier protein] <=> Acetoacetyl-[acp]. Acetyl-[acyl-carrier protein] + Malonyl-[acyl-carrier protein] <=> Acetoacetyl-[acp] + CO2 + Acyl-carrier protein (R04355, EC 2.3.1.179). Catalysed by 3-oxoacyl-[acyl-carrier-protein] synthase II: SH83_06955.
2) Acetoacetyl-[acp] <=> (3R)-3-Hydroxybutanoyl-[acyl-carrier protein]. (3R)-3-Hydroxybutanoyl-[acyl-carrier protein] + NADP+ <=> Acetoacetyl-[acp] + NADPH + H+ (R04533, EC 1.1.1.100). Catalysed by 3-oxoacyl-[acyl-carrier protein] reductase: SH83_06950, SH83_11640.
3) (3R)-3-Hydroxybutanoyl-[acyl-carrier protein] <=> But-2-enoyl-[acyl-carrier protein]. (3R)-3-Hydroxybutanoyl-[acyl-carrier protein] <=> But-2-enoyl-[acyl-carrier protein] + H2O (R04428, EC 4.2.1.59). Catalysed by 3-hydroxyacyl-[acyl-carrier-protein] dehydratase: SH83_06930, SH83_06965.
4) But-2-enoyl-[acyl-carrier protein] <=> Butyryl-[acp]. Butyryl-[acp] + NAD+ <=> But-2-enoyl-[acyl-carrier protein] + NADH + H+ (R04429, EC 1.3.1.9). Catalysed by enoyl-[acyl-carrier protein] reductase I: SH83_06985. Alternatively: Butyryl-[acp] + NADP+ <=> But-2-enoyl-[acyl-carrier protein] + NADPH + H+ (R04430, EC 1.3.1.10). Catalysed by enoyl-[acyl-carrier protein] reductase I: SH83_06985.
5) Butyryl-[acp] + Malonyl-[acyl-carrier protein] <=> 3-Oxohexanoyl-[acp]. Butyryl-[acp] + Malonyl-[acyl-carrier protein] <=> 3-Oxohexanoyl-[acp] + CO2 + Acyl-carrier protein (R04952, EC 2.3.1.179). Catalysed by 3-oxoacyl-[acyl-carrier-protein] synthase II: SH83_06955.
6) 3-Oxohexanoyl-[acp] <=> (3R)-3-Hydroxyhexanoyl-[acyl-carrier protein]. (3R)-3-Hydroxyhexanoyl-[acyl-carrier protein] + NADP+ <=> 3-Oxohexanoyl-[acp] + NADPH + H+ (R04953, EC 1.1.1.100). Catalysed by 3-oxoacyl-[acyl-carrier protein] reductase: SH83_06950, SH83_11640.
7) (3R)-3-Hydroxyhexanoyl-[acyl-carrier protein] <=> trans-Hex-2-enoyl-[acp]. (3R)-3-Hydroxyhexanoyl-[acyl-carrier protein] <=> trans-Hex-2-enoyl-[acp] + H2O (R04954, EC 4.2.1.59). Catalysed by 3-hydroxyacyl-[acyl-carrier-protein] dehydratase: SH83_06930, SH83_06965.
8) trans-Hex-2-enoyl-[acp] <=> Hexanoyl-[acp]. Hexanoyl-[acp] + NAD+ <=> trans-Hex-2-enoyl-[acp] + NADH + H+ (R04955, EC 1.3.1.9). Catalysed by enoyl-[acyl-carrier protein] reductase I: SH83_06985. Alternatively: Hexanoyl-[acp] + NADP+ <=> trans-Hex-2-enoyl-[acp] + NADPH + H+ (R04956, EC 1.3.1.10). Catalysed by enoyl-[acyl-carrier protein] reductase I: SH83_06985.
9) Hexanoyl-[acp] + Malonyl-[acyl-carrier protein] <=> 3-Oxooctanoyl-[acp]. Hexanoyl-[acp] + Malonyl-[acyl-carrier protein] <=> 3-Oxooctanoyl-[acp] + CO2 + Acyl-carrier protein (R04957, EC 2.3.1.179). Catalysed by 3-oxoacyl-[acyl-carrier-protein] synthase II: SH83_06955.
10) 3-Oxooctanoyl-[acp] <=> (3R)-3-Hydroxyoctanoyl-[acyl-carrier protein]. (3R)-3-Hydroxyoctanoyl-[acyl-carrier protein] + NADP+ <=> 3-Oxooctanoyl-[acp] + NADPH + H+ (R04536, EC 1.1.1.100). Catalysed by 3-oxoacyl-[acyl-carrier protein] reductase: SH83_06950, SH83_11640.
11) (3R)-3-Hydroxyoctanoyl-[acyl-carrier protein] <=> trans-Oct-2-enoyl-[acp]. (3R)-3-Hydroxyoctanoyl-[acyl-carrier protein] <=> trans-Oct-2-enoyl-[acp] + H2O (R04537, EC 4.2.1.59). Catalysed by 3-hydroxyacyl-[acyl-carrier-protein] dehydratase: SH83_06930, SH83_06965.
12) trans-Oct-2-enoyl-[acp] <=> Octanoyl-[acp]. Octanoyl-[acp] + NAD+ <=> trans-Oct-2-enoyl-[acp] + NADH + H+ (R04958, EC 1.3.1.9). Catalysed by enoyl-[acyl-carrier protein] reductase I: SH83_06985. Alternatively: Octanoyl-[acp] + NADP+ <=> trans-Oct-2-enoyl-[acp] + NADPH + H+ (R04959, EC 1.3.1.10). Catalysed by enoyl-[acyl-carrier protein] reductase I: SH83_06985.
13) Octanoyl-[acp] + Malonyl-[acyl-carrier protein] <=> 3-Oxodecanoyl-[acp]. Octanoyl-[acp] + Malonyl-[acyl-carrier protein] <=> 3-Oxodecanoyl-[acp] + CO2 + Acyl-carrier protein (R04960, EC 2.3.1.179). Catalysed by 3-oxoacyl-[acyl-carrier-protein] synthase II: SH83_06955.
14) 3-Oxodecanoyl-[acp] <=> (3R)-3-Hydroxydecanoyl-[acyl-carrier protein]. (3R)-3-Hydroxydecanoyl-[acyl-carrier protein] + NADP+ <=> 3-Oxodecanoyl-[acp] + NADPH (R04534, EC 1.1.1.100). Catalysed by 3-oxoacyl-[acyl-carrier protein] reductase: SH83_06950, SH83_11640.
15) (3R)-3-Hydroxydecanoyl-[acyl-carrier protein] <=> trans-Dec-2-enoyl-[acp]. (3R)-3-Hydroxydecanoyl-[acyl-carrier protein] <=> trans-Dec-2-enoyl-[acp] + H2O (R04535, EC 4.2.1.59). Catalysed by 3-hydroxyacyl-[acyl-carrier-protein] dehydratase: SH83_06930, SH83_06965.
16) trans-Dec-2-enoyl-[acp] <=> Decanoyl-[acp]. Decanoyl-[acp] + NAD+ <=> trans-Dec-2-enoyl-[acp] + NADH + H+ (R04961, EC 1.3.1.9). Catalysed by enoyl-[acyl-carrier protein] reductase I: SH83_06985. Alternatively: Decanoyl-[acp] + NADP+ <=> trans-Dec-2-enoyl-[acp] + NADPH + H+ (R04962, EC 1.3.1.10). Catalysed by enoyl-[acyl-carrier protein] reductase I: SH83_06985.
17) Decanoyl-[acp] + Malonyl-[acyl-carrier protein] <=> 3-Oxododecanoyl-[acp]. Decanoyl-[acp] + Malonyl-[acyl-carrier protein] <=> 3-Oxododecanoyl-[acp] + CO2 + Acyl-carrier protein (R04963, EC 2.3.1.179). Catalysed by 3-oxoacyl-[acyl-carrier-protein] synthase II: SH83_06955.
18) 3-Oxododecanoyl-[acp] <=> (3R)-3-Hydroxydodecanoyl-[acyl-carrier protein]. (3R)-3-Hydroxydodecanoyl-[acyl-carrier protein] + NADP+ <=> 3-Oxododecanoyl-[acp] + NADPH + H+ (R04964, EC 1.1.1.100). Catalysed by 3-oxoacyl-[acyl-carrier protein] reductase: SH83_06950, SH83_11640.
19) (3R)-3-Hydroxydodecanoyl-[acyl-carrier protein] <=> trans-Dodec-2-enoyl-[acp]. (3R)-3-Hydroxydodecanoyl-[acyl-carrier protein] <=> trans-Dodec-2-enoyl-[acp] + H2O (R04965, EC 4.2.1.59). Catalysed by 3-hydroxyacyl-[acyl-carrier-protein] dehydratase: SH83_06930, SH83_06965.
20) trans-Dodec-2-enoyl-[acp] <=> Dodecanoyl-[acyl-carrier protein]. Dodecanoyl-[acyl-carrier protein] + NAD+ <=> trans-Dodec-2-enoyl-[acp] + NADH + H+ (R04724, EC 1.3.1.9). Catalysed by enoyl-[acyl-carrier protein] reductase I: SH83_06985. Alternatively: Dodecanoyl-[acyl-carrier protein] + NADP+ <=> trans-Dodec-2-enoyl-[acp] + NADPH + H+ (R04725, EC 1.3.1.10). Catalysed by enoyl-[acyl-carrier protein] reductase I: SH83_06985.
21) Dodecanoyl-[acyl-carrier protein] + Malonyl-[acyl-carrier protein] <=> 3-Oxotetradecanoyl-[acp]. Dodecanoyl-[acyl-carrier protein] + Malonyl-[acyl-carrier protein] <=> 3-Oxotetradecanoyl-[acp] + CO2 + Acyl-carrier protein (R04726, EC 2.3.1.179). Catalysed by 3-oxoacyl-[acyl-carrier-protein] synthase II: SH83_06955.
22) 3-Oxotetradecanoyl-[acp] <=> (3R)-3-Hydroxytetradecanoyl-[acyl-carrier protein]. (3R)-3-Hydroxytetradecanoyl-[acyl-carrier protein] + NADP+ <=> 3-Oxotetradecanoyl-[acp] + NADPH + H+ (R04566, EC 1.1.1.100). Catalysed by 3-oxoacyl-[acyl-carrier protein] reductase: SH83_06950, SH83_11640.
23) (3R)-3-Hydroxytetradecanoyl-[acyl-carrier protein] <=> trans-Tetradec-2-enoyl-[acp]. (3R)-3-Hydroxytetradecanoyl-[acyl-carrier protein] <=> trans-Tetradec-2-enoyl-[acp] + H2O (R04568, EC 4.2.1.59). Catalysed by 3-hydroxyacyl-[acyl-carrier-protein] dehydratase: SH83_06930, SH83_06965.
24) trans-Tetradec-2-enoyl-[acp] <=> Tetradecanoyl-[acp]. Tetradecanoyl-[acp] + NAD+ <=> trans-Tetradec-2-enoyl-[acp] + NADH + H+ (R04966, EC 1.3.1.9). Catalysed by enoyl-[acyl-carrier protein] reductase I: SH83_06985. Alternatively: Tetradecanoyl-[acp] + NADP+ <=> trans-Tetradec-2-enoyl-[acp] + NADPH + H+ (R04967, EC 1.3.1.10). Catalysed by enoyl-[acyl-carrier protein] reductase I: SH83_06985.
25) Tetradecanoyl-[acp] + Malonyl-[acyl-carrier protein] <=> 3-Oxohexadecanoyl-[acp]. Tetradecanoyl-[acp] + Malonyl-[acyl-carrier protein] <=> 3-Oxohexadecanoyl-[acp] + CO2 + Acyl-carrier protein (R04968, EC 2.3.1.179). Catalysed by 3-oxoacyl-[acyl-carrier-protein] synthase II: SH83_06955.
26) 3-Oxohexadecanoyl-[acp] <=> (3R)-3-Hydroxypalmitoyl-[acyl-carrier protein]. (3R)-3-Hydroxypalmitoyl-[acyl-carrier protein] + NADP+ <=> 3-Oxohexadecanoyl-[acp] + NADPH + H+ (R04543, EC 1.1.1.100). Catalysed by 3-oxoacyl-[acyl-carrier protein] reductase: SH83_06950, SH83_11640.
27) (3R)-3-Hydroxypalmitoyl-[acyl-carrier protein] <=> trans-Hexadec-2-enoyl-[acp]. (3R)-3-Hydroxypalmitoyl-[acyl-carrier protein] <=> trans-Hexadec-2-enoyl-[acp] + H2O (R04544, EC 4.2.1.59). Catalysed by 3-hydroxyacyl-[acyl-carrier-protein] dehydratase: SH83_06930, SH83_06965.
28) trans-Hexadec-2-enoyl-[acp] <=> Hexadecanoyl-[acp]. Hexadecanoyl-[acp] + NAD+ <=> trans-Hexadec-2-enoyl-[acp] + NADH + H+ (R04969, EC 1.3.1.9). Catalysed by enoyl-[acyl-carrier protein] reductase I: SH83_06985. Alternatively: Hexadecanoyl-[acp] + NADP+ <=> trans-Hexadec-2-enoyl-[acp] + NADPH + H+ (R04970, EC 1.3.1.10). Catalysed by enoyl-[acyl-carrier protein] reductase I: SH83_06985.

Reaction sequence 2
1) beta-D-Glucose 6-phosphate <=> D-Glucono-1,5-lactone 6-phosphate. beta-D-Glucose 6-phosphate + NADP+ <=> D-Glucono-1,5-lactone 6-phosphate + NADPH + H+ (R02736, EC 1.1.1.363, 1.1.1.49). Catalysed by glucose-6-phosphate 1-dehydrogenase: SH83_11300. Alternatively: beta-D-Glucose 6-phosphate + NAD+ <=> D-Glucono-1,5-lactone 6-phosphate + NADH + H+ (R10907, EC 1.1.1.363). Catalysed by glucose-6-phosphate 1-dehydrogenase: SH83_11300.
2) D-Glucono-1,5-lactone 6-phosphate <=> 6-Phospho-D-gluconate. D-Glucono-1,5-lactone 6-phosphate + H2O <=> 6-Phospho-D-gluconate (R02035, EC 3.1.1.31). Catalysed by 6-phosphogluconolactonase: SH83_09385.
3) 6-Phospho-D-gluconate <=> D-Ribulose 5-phosphate. 6-Phospho-D-gluconate + NADP+ <=> D-Ribulose 5-phosphate + CO2 + NADPH + H+ (R01528, EC 1.1.1.44). Catalysed by 6-phosphogluconate dehydrogenase: SH83_05200, SH83_06405. Alternatively: 6-Phospho-D-gluconate + NAD+ <=> D-Ribulose 5-phosphate + CO2 + NADH + H+ (R10221, EC 1.1.1.343). Catalysed by 6-phosphogluconate dehydrogenase: SH83_05200, SH83_06405.
4) D-Ribulose 5-phosphate <=> D-Xylulose 5-phosphate (R01529, EC 5.1.3.1). Catalysed by ribulose-phosphate 3-epimerase: SH83_06750.
5) From the product of step 3: D-Ribulose 5-phosphate <=> D-Ribose 5-phosphate. D-Ribose 5-phosphate <=> D-Ribulose 5-phosphate (R01056, EC 5.3.1.6). Catalysed by ribose 5-phosphate isomerase A: SH83_01560, SH83_02620.
6) D-Ribose 5-phosphate + D-Xylulose 5-phosphate <=> Sedoheptulose 7-phosphate + D-Glyceraldehyde 3-phosphate. Sedoheptulose 7-phosphate + D-Glyceraldehyde 3-phosphate <=> D-Ribose 5-phosphate + D-Xylulose 5-phosphate (R01641, EC 2.2.1.1). Catalysed by transketolase: SH83_04480, SH83_14675.
7) Sedoheptulose 7-phosphate + D-Glyceraldehyde 3-phosphate <=> D-Erythrose 4-phosphate + D-Fructose 6-phosphate (R08575, EC 2.2.1.2). Catalysed by transaldolase: SH83_14680.
8) D-Erythrose 4-phosphate + D-Xylulose 5-phosphate <=> D-Fructose 6-phosphate + D-Glyceraldehyde 3-phosphate. D-Fructose 6-phosphate + D-Glyceraldehyde 3-phosphate <=> D-Erythrose 4-phosphate + D-Xylulose 5-phosphate (R01067, EC 2.2.1.1). Catalysed by transketolase: SH83_04480, SH83_14675.
9) D-Fructose 6-phosphate <=> alpha-D-Glucose 6-phosphate. alpha-D-Glucose 6-phosphate <=> D-Fructose 6-phosphate (R13199, EC 5.3.1.9). Catalysed by glucose-6-phosphate isomerase: pgi (SH83_10655).
10) alpha-D-Glucose 6-phosphate <=> beta-D-Glucose 6-phosphate (R02739, EC 5.3.1.9). Catalysed by glucose-6-phosphate isomerase: pgi.

Reaction sequence 3
1) 5-Phospho-alpha-D-ribose 1-diphosphate + L-Glutamine <=> 5-Phosphoribosylamine. 5-Phosphoribosylamine + Diphosphate + L-Glutamate <=> L-Glutamine + 5-Phospho-alpha-D-ribose 1-diphosphate + H2O (R01072, EC 2.4.2.14). Catalysed by amidophosphoribosyltransferase: SH83_11455.
2) 5-Phosphoribosylamine <=> 5'-Phosphoribosylglycinamide. ATP + 5-Phosphoribosylamine + Glycine <=> ADP + Orthophosphate + 5'-Phosphoribosylglycinamide (R04144, EC 6.3.4.13). Catalysed by phosphoribosylamine---glycine ligase: SH83_11435.
3) 5'-Phosphoribosylglycinamide <=> 5'-Phosphoribosyl-N-formylglycinamide. 10-Formyltetrahydrofolate + 5'-Phosphoribosylglycinamide <=> Tetrahydrofolate + 5'-Phosphoribosyl-N-formylglycinamide (R04325, EC 2.1.2.2). Catalysed by phosphoribosylglycinamide formyltransferase 1: SH83_11445.
4) 5'-Phosphoribosyl-N-formylglycinamide <=> 2-(Formamido)-N1-(5'-phosphoribosyl)acetamidine. ATP + 5'-Phosphoribosyl-N-formylglycinamide + L-Glutamine + H2O <=> ADP + Orthophosphate + 2-(Formamido)-N1-(5'-phosphoribosyl)acetamidine + L-Glutamate (R04463, EC 6.3.5.3). Catalysed by phosphoribosylformylglycinamidine synthase subunit PurS: SH83_11470; phosphoribosylformylglycinamidine synthase subunit PurQ / glutaminase: SH83_11465; phosphoribosylformylglycinamidine synthase subunit PurL: SH83_11460.
5) 2-(Formamido)-N1-(5'-phosphoribosyl)acetamidine <=> Aminoimidazole ribotide. ATP + 2-(Formamido)-N1-(5'-phosphoribosyl)acetamidine <=> ADP + Orthophosphate + Aminoimidazole ribotide (R04208, EC 6.3.3.1). Catalysed by phosphoribosylformylglycinamidine cyclo-ligase: SH83_11450.
6) Aminoimidazole ribotide <=> 5-Carboxyamino-1-(5-phospho-D-ribosyl)imidazole. ATP + Aminoimidazole ribotide + HCO3- <=> ADP + Orthophosphate + 5-Carboxyamino-1-(5-phospho-D-ribosyl)imidazole (R07404, EC 6.3.4.18). Catalysed by 5-(carboxyamino)imidazole ribonucleotide synthase: SH83_04735, SH83_11480.
7) 5-Carboxyamino-1-(5-phospho-D-ribosyl)imidazole <=> 1-(5-Phospho-D-ribosyl)-5-amino-4-imidazolecarboxylate (R07405, EC 5.4.99.18). Catalysed by 5-(carboxyamino)imidazole ribonucleotide mutase: SH83_11485.
8) 1-(5-Phospho-D-ribosyl)-5-amino-4-imidazolecarboxylate <=> 1-(5'-Phosphoribosyl)-5-amino-4-(N-succinocarboxamide)-imidazole. ATP + 1-(5-Phospho-D-ribosyl)-5-amino-4-imidazolecarboxylate + L-Aspartate <=> ADP + Orthophosphate + 1-(5'-Phosphoribosyl)-5-amino-4-(N-succinocarboxamide)-imidazole (R04591, EC 6.3.2.6). Catalysed by phosphoribosylaminoimidazole-succinocarboxamide synthase: SH83_11475.
9) 1-(5'-Phosphoribosyl)-5-amino-4-(N-succinocarboxamide)-imidazole <=> 1-(5'-Phosphoribosyl)-5-amino-4-imidazolecarboxamide. 1-(5'-Phosphoribosyl)-5-amino-4-(N-succinocarboxamide)-imidazole <=> Fumarate + 1-(5'-Phosphoribosyl)-5-amino-4-imidazolecarboxamide (R04559, EC 4.3.2.2). Catalysed by adenylosuccinate lyase: SH83_13640.
10) 1-(5'-Phosphoribosyl)-5-amino-4-imidazolecarboxamide <=> 1-(5'-Phosphoribosyl)-5-formamido-4-imidazolecarboxamide. 10-Formyltetrahydrofolate + 1-(5'-Phosphoribosyl)-5-amino-4-imidazolecarboxamide <=> Tetrahydrofolate + 1-(5'-Phosphoribosyl)-5-formamido-4-imidazolecarboxamide (R04560, EC 2.1.2.3). Catalysed by phosphoribosylaminoimidazolecarboxamide formyltransferase / IMP cyclohydrolase: purH (SH83_11440).
11) 1-(5'-Phosphoribosyl)-5-formamido-4-imidazolecarboxamide <=> IMP. IMP + H2O <=> 1-(5'-Phosphoribosyl)-5-formamido-4-imidazolecarboxamide (R01127, EC 3.5.4.10). Catalysed by phosphoribosylaminoimidazolecarboxamide formyltransferase / IMP cyclohydrolase: purH.

Reaction sequence 4
1) 5-Phospho-alpha-D-ribose 1-diphosphate <=> 1-(5-Phospho-D-ribosyl)-ATP. 1-(5-Phospho-D-ribosyl)-ATP + Diphosphate <=> ATP + 5-Phospho-alpha-D-ribose 1-diphosphate (R01071, EC 2.4.2.17). Catalysed by ATP phosphoribosyltransferase: SH83_10870; ATP phosphoribosyltransferase regulatory subunit: SH83_10875.
2) 1-(5-Phospho-D-ribosyl)-ATP <=> Phosphoribosyl-AMP. 1-(5-Phospho-D-ribosyl)-ATP + H2O <=> Phosphoribosyl-AMP + Diphosphate (R04035, EC 3.6.1.31). Catalysed by phosphoribosyl-ATP pyrophosphohydrolase: SH83_10835.
3) Phosphoribosyl-AMP <=> 5-(5-Phospho-D-ribosylaminoformimino)-1-(5-phosphoribosyl)-imidazole-4-carboxamide. Phosphoribosyl-AMP + H2O <=> 5-(5-Phospho-D-ribosylaminoformimino)-1-(5-phosphoribosyl)-imidazole-4-carboxamide (R04037, EC 3.5.4.19). Catalysed by phosphoribosyl-AMP cyclohydrolase: SH83_10840.
4) 5-(5-Phospho-D-ribosylaminoformimino)-1-(5-phosphoribosyl)-imidazole-4-carboxamide <=> N-(5'-Phospho-D-1'-ribulosylformimino)-5-amino-1-(5''-phospho-D-ribosyl)-4-imidazolecarboxamide (R04640, EC 5.3.1.16). Catalysed by phosphoribosylformimino-5-aminoimidazole carboxamide ribotide isomerase: SH83_10850.
5) N-(5'-Phospho-D-1'-ribulosylformimino)-5-amino-1-(5''-phospho-D-ribosyl)-4-imidazolecarboxamide <=> D-erythro-1-(Imidazol-4-yl)glycerol 3-phosphate. N-(5'-Phospho-D-1'-ribulosylformimino)-5-amino-1-(5''-phospho-D-ribosyl)-4-imidazolecarboxamide + L-Glutamine <=> D-erythro-1-(Imidazol-4-yl)glycerol 3-phosphate + 1-(5'-Phosphoribosyl)-5-amino-4-imidazolecarboxamide + L-Glutamate (R04558, EC 4.3.2.10). Catalysed by imidazole glycerol-phosphate synthase subunit HisF: SH83_10845; imidazole glycerol-phosphate synthase subunit HisH: hisH (SH83_10855).
6) D-erythro-1-(Imidazol-4-yl)glycerol 3-phosphate <=> 3-(Imidazol-4-yl)-2-oxopropyl phosphate. D-erythro-1-(Imidazol-4-yl)glycerol 3-phosphate <=> 3-(Imidazol-4-yl)-2-oxopropyl phosphate + H2O (R03457, EC 4.2.1.19). Catalysed by imidazoleglycerol-phosphate dehydratase: hisB (SH83_10860).
7) 3-(Imidazol-4-yl)-2-oxopropyl phosphate <=> L-Histidinol phosphate. L-Histidinol phosphate + 2-Oxoglutarate <=> 3-(Imidazol-4-yl)-2-oxopropyl phosphate + L-Glutamate (R03243, EC 2.6.1.9). Catalysed by histidinol-phosphate aminotransferase: SH83_10830.
8) L-Histidinol phosphate <=> L-Histidinol. L-Histidinol phosphate + H2O <=> L-Histidinol + Orthophosphate (R03013, EC 3.1.3.15). Catalysed by histidinol-phosphatase (PHP family): SH83_10880.
9) L-Histidinol <=> L-Histidinal. L-Histidinol + NAD+ <=> L-Histidinal + NADH + H+ (R03012, EC 1.1.1.23). Catalysed by histidinol dehydrogenase: SH83_10865.
10) L-Histidinal <=> L-Histidine. L-Histidinal + H2O + NAD+ <=> L-Histidine + NADH + H+ (R01163, EC 1.1.1.23). Catalysed by histidinol dehydrogenase: SH83_10865.

Reaction sequence 5
1) alpha-D-Glucose <=> alpha-D-Glucose 6-phosphate. ATP + alpha-D-Glucose <=> ADP + alpha-D-Glucose 6-phosphate (R01786, EC 2.7.1.2). Catalysed by glucokinase: SH83_06535.
2) alpha-D-Glucose 6-phosphate <=> D-Fructose 6-phosphate. Reaction R13199 (pgi), as in step 9 of reaction sequence 2.
3) D-Fructose 6-phosphate <=> D-Fructose 1,6-bisphosphate. ATP + D-Fructose 6-phosphate <=> ADP + D-Fructose 1,6-bisphosphate (R00756, EC 2.7.1.11). Catalysed by 6-phosphofructokinase 1: SH83_07865.
4) D-Fructose 1,6-bisphosphate <=> Glycerone phosphate + D-Glyceraldehyde 3-phosphate (R01068, EC 4.1.2.13). Catalysed by fructose-bisphosphate aldolase, class II: SH83_01440.
5) Glycerone phosphate <=> D-Glyceraldehyde 3-phosphate. D-Glyceraldehyde 3-phosphate <=> Glycerone phosphate (R01015, EC 5.3.1.1). Catalysed by triosephosphate isomerase (TIM): tpiA (SH83_03190).
6) D-Glyceraldehyde 3-phosphate <=> 3-Phospho-D-glyceroyl phosphate. D-Glyceraldehyde 3-phosphate + Orthophosphate + NAD+ <=> 3-Phospho-D-glyceroyl phosphate + NADH + H+ (R01061, EC 1.2.1.12). Catalysed by glyceraldehyde 3-phosphate dehydrogenase (phosphorylating): SH83_03180.
7) 3-Phospho-D-glyceroyl phosphate <=> 3-Phospho-D-glycerate. ATP + 3-Phospho-D-glycerate <=> ADP + 3-Phospho-D-glyceroyl phosphate (R01512, EC 2.7.2.3). Catalysed by phosphoglycerate kinase: SH83_03185.
8) 3-Phospho-D-glycerate <=> 2-Phospho-D-glycerate. 2-Phospho-D-glycerate <=> 3-Phospho-D-glycerate (R01518, EC 5.4.2.11). Catalysed by 2,3-bisphosphoglycerate-dependent phosphoglycerate mutase: SH83_02605, gpmA (SH83_13225).
9) 2-Phospho-D-glycerate <=> Phosphoenolpyruvate. 2-Phospho-D-glycerate <=> Phosphoenolpyruvate + H2O (R00658, EC 4.2.1.11). Catalysed by enolase 1/2/3: eno (SH83_03195), SH83_07955.
10) Phosphoenolpyruvate <=> Pyruvate. ATP + Pyruvate <=> ADP + Phosphoenolpyruvate (R00200, EC 2.7.1.40). Catalysed by pyruvate kinase: SH83_07860.

Reaction sequence 6
1) L-Aspartate <=> 4-Phospho-L-aspartate. ATP + L-Aspartate <=> ADP + 4-Phospho-L-aspartate (R00480, EC 2.7.2.4). Catalysed by aspartate kinase: SH83_04065, SH83_09900.
2) 4-Phospho-L-aspartate <=> L-Aspartate 4-semialdehyde. L-Aspartate 4-semialdehyde + Orthophosphate + NADP+ <=> 4-Phospho-L-aspartate + NADPH + H+ (R02291, EC 1.2.1.11). Catalysed by aspartate-semialdehyde dehydrogenase: SH83_10905.
3) L-Aspartate 4-semialdehyde <=> (2S,4S)-4-Hydroxy-2,3,4,5-tetrahydrodipicolinate. L-Aspartate 4-semialdehyde + Pyruvate <=> (2S,4S)-4-Hydroxy-2,3,4,5-tetrahydrodipicolinate + H2O (R10147, EC 4.3.3.7). Catalysed by 4-hydroxy-tetrahydrodipicolinate synthase: SH83_09010, SH83_11315.
4) (2S,4S)-4-Hydroxy-2,3,4,5-tetrahydrodipicolinate <=> 2,3,4,5-Tetrahydrodipicolinate. 2,3,4,5-Tetrahydrodipicolinate + NAD+ + H2O <=> (2S,4S)-4-Hydroxy-2,3,4,5-tetrahydrodipicolinate + NADH + H+ (R04198, EC 1.17.1.8). Catalysed by 4-hydroxy-tetrahydrodipicolinate reductase: SH83_07770. Alternatively: 2,3,4,5-Tetrahydrodipicolinate + NADP+ + H2O <=> (2S,4S)-4-Hydroxy-2,3,4,5-tetrahydrodipicolinate + NADPH + H+ (R04199, EC 1.17.1.8). Catalysed by 4-hydroxy-tetrahydrodipicolinate reductase: SH83_07770.
5) 2,3,4,5-Tetrahydrodipicolinate <=> N-Acetyl-L-2-amino-6-oxopimelate. 2,3,4,5-Tetrahydrodipicolinate + Acetyl-CoA + H2O <=> N-Acetyl-L-2-amino-6-oxopimelate + CoA (R04364, EC 2.3.1.89). Catalysed by tetrahydrodipicolinate N-acetyltransferase: SH83_09730.
6) N-Acetyl-L-2-amino-6-oxopimelate <=> N6-Acetyl-LL-2,6-diaminoheptanedioate. N6-Acetyl-LL-2,6-diaminoheptanedioate + 2-Oxoglutarate <=> N-Acetyl-L-2-amino-6-oxopimelate + L-Glutamate (R04467, EC 2.6.1.-). Catalysed by aminotransferase: SH83_03535, SH83_05315, SH83_11310.
7) N6-Acetyl-LL-2,6-diaminoheptanedioate <=> LL-2,6-Diaminoheptanedioate. N6-Acetyl-LL-2,6-diaminoheptanedioate + H2O <=> Acetate + LL-2,6-Diaminoheptanedioate (R02733, EC 3.5.1.47). Catalysed by N-acetyldiaminopimelate deacetylase: SH83_09725.
8) LL-2,6-Diaminoheptanedioate <=> meso-2,6-Diaminoheptanedioate (R02735, EC 5.1.1.7). Catalysed by diaminopimelate epimerase: SH83_09250.
9) meso-2,6-Diaminoheptanedioate <=> L-Lysine. meso-2,6-Diaminoheptanedioate <=> L-Lysine + CO2 (R00451, EC 4.1.1.20). Catalysed by diaminopimelate decarboxylase: SH83_07140.

Reaction sequence 7 (genes listed for only part of it)
1) L-Aspartate <=> 4-Phospho-L-aspartate. Reaction R00480 (SH83_04065, SH83_09900), as in step 1 of reaction sequence 6.
2) 4-Phospho-L-aspartate <=> L-Aspartate 4-semialdehyde. Reaction R02291 (SH83_10905), as in step 2 of reaction sequence 6.
3) L-Aspartate 4-semialdehyde <=> L-Homoserine. L-Homoserine + NAD+ <=> L-Aspartate 4-semialdehyde + NADH + H+ (R01773, EC 1.1.1.3). Catalysed by homoserine dehydrogenase: SH83_02450, SH83_10780. Alternatively: L-Homoserine + NADP+ <=> L-Aspartate 4-semialdehyde + NADPH + H+ (R01775, EC 1.1.1.3). Catalysed by homoserine dehydrogenase: SH83_02450, SH83_10780.
4) L-Homoserine <=> O-Succinyl-L-homoserine. Succinyl-CoA + L-Homoserine <=> CoA + O-Succinyl-L-homoserine (R01777, EC 2.3.1.46). Catalysed by homoserine O-succinyltransferase/O-acetyltransferase: SH83_10790.
5) O-Succinyl-L-homoserine <=> L-Cystathionine. O-Succinyl-L-homoserine + L-Cysteine <=> L-Cystathionine + Succinate (R03260, EC 2.5.1.48). Catalysed by cystathionine gamma-synthase: SH83_11130.
6) From the product of step 3: L-Homoserine <=> O-Phospho-L-homoserine. ATP + L-Homoserine <=> ADP + O-Phospho-L-homoserine (R01771, EC 2.7.1.39). Catalysed by homoserine kinase: SH83_02455.
7) O-Phospho-L-homoserine <=> L-Cystathionine. Reaction R13363. No gene is listed for this step.
8) L-Cystathionine <=> L-Homocysteine. L-Cystathionine + H2O <=> L-Homocysteine + Ammonia + Pyruvate (R01286, EC 4.4.1.13). Catalysed by cysteine-S-conjugate beta-lyase: SH83_01075; cysteine-S-conjugate beta-lyase: SH83_11585, SH83_12145, SH83_14580.
9) L-Homocysteine <=> L-Methionine. 5-Methyltetrahydrofolate + L-Homocysteine <=> Tetrahydrofolate + L-Methionine (R00946, EC 2.1.1.13). Catalysed by methionine synthase / methylenetetrahydrofolate reductase (NADH): SH83_05700. Alternatively: 5-Methyltetrahydropteroyltri-L-glutamate + L-Homocysteine <=> Tetrahydropteroyltri-L-glutamate + L-Methionine (R04405, EC 2.1.1.14). Catalysed by 5-methyltetrahydropteroyltriglutamate--homocysteine methyltransferase: SH83_05705.

Reaction sequence 8
1) GTP <=> 2,5-Diamino-6-(5-phospho-D-ribosylamino)pyrimidin-4(3H)-one. GTP + 4 H2O <=> Formate + 2,5-Diamino-6-(5-phospho-D-ribosylamino)pyrimidin-4(3H)-one + 2 Orthophosphate (R00425, EC 3.5.4.25). Catalysed by 3,4-dihydroxy 2-butanone 4-phosphate synthase / GTP cyclohydrolase II: SH83_05940.
2) 2,5-Diamino-6-(5-phospho-D-ribosylamino)pyrimidin-4(3H)-one <=> 5-Amino-6-(5'-phosphoribosylamino)uracil. 2,5-Diamino-6-(5-phospho-D-ribosylamino)pyrimidin-4(3H)-one + H2O <=> 5-Amino-6-(5'-phosphoribosylamino)uracil + Ammonia (R03459, EC 3.5.4.26). Catalysed by diaminohydroxyphosphoribosylaminopyrimidine deaminase / 5-amino-6-(5-phosphoribosylamino)uracil reductase: SH83_05930.
3) 5-Amino-6-(5'-phosphoribosylamino)uracil <=> 5-Amino-6-(5'-phospho-D-ribitylamino)uracil. 5-Amino-6-(5'-phospho-D-ribitylamino)uracil + NADP+ <=> 5-Amino-6-(5'-phosphoribosylamino)uracil + NADPH + H+ (R03458, EC 1.1.1.193). Catalysed by diaminohydroxyphosphoribosylaminopyrimidine deaminase / 5-amino-6-(5-phosphoribosylamino)uracil reductase: SH83_05930.
4) 5-Amino-6-(5'-phospho-D-ribitylamino)uracil <=> 5-Amino-6-(1-D-ribitylamino)uracil. 5-Amino-6-(5'-phospho-D-ribitylamino)uracil + H2O <=> 5-Amino-6-(1-D-ribitylamino)uracil + Orthophosphate (R07280, EC 3.1.3.104). Catalysed by 5-amino-6-(5-phospho-D-ribitylamino)uracil phosphatase: SH83_07175.
5) New starting compound: D-Ribulose 5-phosphate <=> L-3,4-Dihydroxybutan-2-one 4-phosphate. D-Ribulose 5-phosphate <=> L-3,4-Dihydroxybutan-2-one 4-phosphate + Formate (R07281, EC 4.1.99.12). Catalysed by 3,4-dihydroxy 2-butanone 4-phosphate synthase / GTP cyclohydrolase II: SH83_05940.
6) 5-Amino-6-(1-D-ribitylamino)uracil + L-3,4-Dihydroxybutan-2-one 4-phosphate <=> 6,7-Dimethyl-8-(D-ribityl)lumazine. 5-Amino-6-(1-D-ribitylamino)uracil + L-3,4-Dihydroxybutan-2-one 4-phosphate <=> 6,7-Dimethyl-8-(D-ribityl)lumazine + 2 H2O + Orthophosphate (R04457, EC 2.5.1.78). Catalysed by 6,7-dimethyl-8-ribityllumazine synthase: ribH (SH83_05945).
7) 6,7-Dimethyl-8-(D-ribityl)lumazine <=> Riboflavin. 2 6,7-Dimethyl-8-(D-ribityl)lumazine <=> Riboflavin + 5-Amino-6-(1-D-ribitylamino)uracil (R00066, EC 2.5.1.9). Catalysed by riboflavin synthase: SH83_05935.
8) Riboflavin <=> FMN. ATP + Riboflavin <=> ADP + FMN (R00549, EC 2.7.1.26). Catalysed by riboflavin kinase / FMN adenylyltransferase: SH83_03450, SH83_08360.
9) FMN <=> FAD. ATP + FMN <=> Diphosphate + FAD (R00161, EC 2.7.7.2). Catalysed by riboflavin kinase / FMN adenylyltransferase: SH83_03450, SH83_08360.

Reaction sequence 9
1) ADP <=> dADP. dADP + Thioredoxin disulfide + H2O <=> Thioredoxin + ADP (R02017, EC 1.17.4.1). Catalysed by ribonucleoside-diphosphate reductase alpha chain: SH83_02740; ribonucleoside-diphosphate reductase beta chain: SH83_02735.
2) dADP <=> dATP. ATP + dADP <=> ADP + dATP (R01137, EC 2.7.4.6). Catalysed by nucleoside-diphosphate kinase: SH83_01015.
3) New starting compound: GDP <=> dGDP. dGDP + Thioredoxin disulfide + H2O <=> GDP + Thioredoxin (R02019, EC 1.17.4.1). Catalysed by ribonucleoside-diphosphate reductase alpha chain: SH83_02740; ribonucleoside-diphosphate reductase beta chain: SH83_02735.
4) dGDP <=> dGTP. ATP + dGDP <=> ADP + dGTP (R01857, EC 2.7.4.6). Catalysed by nucleoside-diphosphate kinase: SH83_01015.
5) New starting compound: CDP <=> dCDP. dCDP + Thioredoxin disulfide + H2O <=> Thioredoxin + CDP (R02024, EC 1.17.4.1). Catalysed by ribonucleoside-diphosphate reductase alpha chain: SH83_02740; ribonucleoside-diphosphate reductase beta chain: SH83_02735.
6) dCDP <=> dCTP. ATP + dCDP <=> ADP + dCTP (R02326, EC 2.7.4.6). Catalysed by nucleoside-diphosphate kinase: SH83_01015.
7) New starting compound: UDP <=> dUDP. dUDP + Thioredoxin disulfide + H2O <=> Thioredoxin + UDP (R02018, EC 1.17.4.1). Catalysed by ribonucleoside-diphosphate reductase alpha chain: SH83_02740; ribonucleoside-diphosphate reductase beta chain: SH83_02735.
8) dUDP <=> dUTP. ATP + dUDP <=> ADP + dUTP (R02331, EC 2.7.4.6). Catalysed by nucleoside-diphosphate kinase: SH83_01015.

Reaction sequence 10
1) D-Fructose 6-phosphate <=> D-Glucosamine 6-phosphate. L-Glutamine + D-Fructose 6-phosphate <=> L-Glutamate + D-Glucosamine 6-phosphate (R00768, EC 2.6.1.16). Catalysed by glutamine---fructose-6-phosphate transaminase (isomerizing): SH83_03325.

Name of this pathway: Metabolic pathways - Lactiplantibacillus plantarum B21
KEGG pathway lpb01100
Class: Pathway map
